One subsystem of C_beijerinckii_13821 (DriesClose/Validation-PaRMMoSaHN), a genome-scale metabolic model of an organism or community that the file does not name: 22 reactions and 9 genes.

1. 2-phospho-D-glycerate hydro-lyase (phosphoenolpyruvate-forming), EC 4.2.1.11
   2-Phospho-D-glycerate ⇌ H2O + Phosphoenolpyruvate  (cytosol)
   Genes: EGBHEG_25955
   KEGG R00658; MetaNetX MNXR97932

2. ATP:pyruvate 2-O-phosphotransferase, EC 2.7.1.40
   H+ + ADP + Phosphoenolpyruvate → Pyruvate + ATP  (cytosol)
   Genes: EGBHEG_06850 or EGBHEG_25260
   KEGG R00200; MetaNetX MNXR103371

3. 2-dehydro-3-deoxy-D-galactonate-6-phosphate D-glyceraldehyde-3-phosphate-lyase (pyruvate-forming), EC 4.1.2.55, 4.1.2.14
   2-Dehydro-3-deoxy-D-galactonate 6-phosphate ⇌ Pyruvate + Glyceraldehyde3-phosphate  (cytosol)
   Genes: EGBHEG_02245
   KEGG R01064; MetaNetX MNXR97220

4. 2-dehydro-3-deoxy-D-gluconate-6-phosphate D-glyceraldehyde-3-phosphate-lyase, EC 4.1.2.55, 4.1.2.14
   2-Keto-3-deoxy-6-phosphogluconate ⇌ Pyruvate + Glyceraldehyde3-phosphate  (cytosol)
   Genes: EGBHEG_02245
   KEGG R05605; MetaNetX MNXR97897

5. D-4-Hydroxy-2-oxoglutarate glyoxylate-lyase, EC 4.1.2.55, 4.1.2.14
   (2R)-2-hydroxy-4-oxopentanedioate ⇌ Pyruvate + Glyoxalate  (cytosol)
   Genes: EGBHEG_06090

6. GTP:pyruvate 2-O-phosphotransferase, EC 2.7.1.40
   H+ + Phosphoenolpyruvate + GDP → Pyruvate + GTP  (cytosol)
   Genes: EGBHEG_06850 or EGBHEG_25260
   KEGG R00430; MetaNetX MNXR100460

7. CTP:pyruvate 2-O-phosphotransferase, EC 2.7.1.40
   H+ + Phosphoenolpyruvate + CDP → Pyruvate + CTP  (cytosol)
   Genes: EGBHEG_06850 or EGBHEG_25260
   KEGG R00572; MetaNetX MNXR103373

8. UTP:pyruvate 2-O-phosphotransferase, EC 2.7.1.40
   H+ + UDP + Phosphoenolpyruvate → Pyruvate + UTP  (cytosol)
   Genes: EGBHEG_06850 or EGBHEG_25260
   KEGG R00659; MetaNetX MNXR103372

9. ITP:pyruvate 2-O-phosphotransferase, EC 2.7.1.40
   H+ + Phosphoenolpyruvate + IDP → Pyruvate + ITP  (cytosol)
   Genes: EGBHEG_06850 or EGBHEG_25260
   KEGG R00724; MetaNetX MNXR103374

10. dATP:pyruvate 2-O-phosphotransferase, EC 2.7.1.40
   H+ + Phosphoenolpyruvate + dADP → Pyruvate + dATP  (cytosol)
   Genes: EGBHEG_06850 or EGBHEG_25260
   KEGG R01138; MetaNetX MNXR97145

11. dGTP:pyruvate 2-O-phosphotransferase, EC 2.7.1.40
   H+ + Phosphoenolpyruvate + dGDP → Pyruvate + dGTP  (cytosol)
   Genes: EGBHEG_06850 or EGBHEG_25260
   KEGG R01858; MetaNetX MNXR95613

12. NTP:pyruvate O2-phosphotransferase, EC 2.7.1.40
   H+ + Phosphoenolpyruvate + NDP → Pyruvate + NTP  (cytosol)
   Genes: EGBHEG_06850 or EGBHEG_25260
   KEGG R02320; MetaNetX MNXR107441

13. 2-Phospho-D-glycerate 2,3-phosphomutase, EC 5.4.2.12
   2-Phospho-D-glycerate ⇌ 3-Phosphoglycerate  (cytosol)
   Genes: EGBHEG_00010 or EGBHEG_25945
   KEGG R01518; MetaNetX MNXR102547

14. D-Glucono-1,5-lactone lactonohydrolase, EC 3.1.1.17
   H2O + Gluconolactone → H+ + GLCN  (cytosol)
   KEGG R01519; MetaNetX MNXR107037

15. D-gluconate hydro-lyase (2-dehydro-3-deoxy-D-gluconate-forming), EC 4.2.1.140, 4.2.1.39
   GLCN → H2O + 2-keto-3-deoxygluconate  (cytosol)
   Genes: EGBHEG_07815
   MetaNetX MNXR107047

16. ATP:2-dehydro-3-deoxy-D-gluconate 6-phosphotransferase, EC 2.7.1.178, 2.7.1.45
   ATP + 2-keto-3-deoxygluconate → H+ + ADP + 2-Keto-3-deoxy-6-phosphogluconate  (cytosol)
   Genes: EGBHEG_24955
   MetaNetX MNXR97216

17. ATP:2-dehydro-3-deoxy-D-gluconate 6-phosphotransferase, EC 2.7.1.178, 2.7.1.45
   ATP + 2-keto-3-deoxygluconate → H+ + ADP + 2-Dehydro-3-deoxy-D-galactonate 6-phosphate  (cytosol)
   Genes: EGBHEG_24955

18. L-Arabinono-1,5-lactone lactonohydrolase, EC 3.1.1.17
   H2O + L-Arabinono-1,5-lactone → H+ + L-Arabinonate  (cytosol)

19. L-Gulono-1,4-lactone lactonohydrolase, EC 3.1.1.17
   H2O + L-Gulonolactone ⇌ H+ + Gulonate  (cytosol)
   KEGG R02933; MetaNetX MNXR100250

20. epsilon-Caprolactone lactonohydrolase, EC 3.1.1.17
   H2O + 2-Oxepanone → H+ + 6-Hydroxyhexanoate  (cytosol)
   KEGG R03751; MetaNetX MNXR108397

21. 3-Phospho-D-erythronate hydro-lyase, EC 4.2.1.11
   3-Phospho-D-erythronate ⇌ H2O + Phosphoenol-4-deoxy-3-tetrulosonate  (cytosol)
   Genes: EGBHEG_25955
   KEGG R04206; MetaNetX MNXR108733

22. L-Dehydroascorbate lactonohydrolase, EC 3.1.1.17
   H2O + Dehydroascorbate → 2,3-Dioxo-L-gulonate  (cytosol)
   KEGG R04785; MetaNetX MNXR97151

Genes: EGBHEG_06850, EGBHEG_25260, EGBHEG_25955, EGBHEG_02245, EGBHEG_00010, EGBHEG_25945, EGBHEG_07815, EGBHEG_24955, EGBHEG_06090

Subsystem: Entner-Doudoroff pathway III (semi-phosphorylative)